Pathway: DNA replication - Acidovorax sp. 1608163
KEGG pathway acio03030
Organism: Acidovorax sp. 1608163 (Prokaryotes > Bacteria > Betaproteobacteria > Acidovorax)
Genes are placed on KEGG's reference pathway by orthology. The organism may not use every step.
Only part of this genome's gene assignments is listed here.
Class: Genetic Information Processing > Replication and repair

Genes
- ligA (EAG14_09905): NAD-dependent DNA ligase LigA [K01972; EC 6.5.1.2]
- dnaB (EAG14_16410): replicative DNA helicase [K02314; EC 5.6.2.3]
- EAG14_05620: DNA primase [K02316; EC 2.7.7.101]
- polA (EAG14_15855): DNA polymerase I [K02335; EC 2.7.7.7]
- EAG14_11200: DNA polymerase III subunit alpha [K02337; EC 2.7.7.7]
- EAG14_22185: DNA polymerase III subunit beta [K02338; EC 2.7.7.7]
- EAG14_09415: DNA polymerase III subunit chi [K02339; EC 2.7.7.7]
- EAG14_01575: DNA polymerase III subunit delta [K02340; EC 2.7.7.7]
- EAG14_09110: DNA polymerase III subunit delta' [K02341; EC 2.7.7.7]
- EAG14_03195: 3'-5' exonuclease [K02342; EC 2.7.7.7]
- EAG14_10735: DNA polymerase III subunit epsilon [K02342; EC 2.7.7.7]
- EAG14_21985: 3'-5' exonuclease [K02342; EC 2.7.7.7]
- EAG14_06335: DNA polymerase III subunit gamma/tau [K02343; EC 2.7.7.7]
- ssb (EAG14_00485): single-stranded DNA-binding protein [K03111]
- EAG14_06380: ribonuclease HI [K03469; EC 3.1.26.4]
- EAG14_06820: reverse transcriptase-like protein [K03469; EC 3.1.26.4]
- EAG14_06145: ribonuclease HII [K03470; EC 3.1.26.4]
